One subsystem of Path2Models BMID000000140296, a genome-scale metabolic model of Paludibacter propionicigenes (strain DSM 17365 / JCM 13257 / WB4): 25 reactions and 22 genes.
The model assigns no subsystems; reactions are grouped by the KEGG pathway of their KEGG reaction, so a group may be only a fragment of its pathway. Arrows are two-way because the pipeline did not curate directions.

- H(+) + NADH(2-) + folate <-> dihydrofolate(2-) + NAD(+) in the intracellular. dihydrofolate:NAD+ oxidoreductase (EC 1.5.1.3), encoded by Palpr_0859.
- H(+) + NADH(2-) + dihydrofolate(2-) <-> (6S)-5,6,7,8-tetrahydrofolate + NAD(+) in the intracellular. 5,6,7,8-tetrahydrofolate:NAD+ oxidoreductase (EC 1.5.1.3), encoded by Palpr_0859.
- 2 H(+) + 2 NADH(2-) + folate <-> (6S)-5,6,7,8-tetrahydrofolate + 2 NAD(+) in the intracellular. 5,6,7,8-tetrahydrofolate:NAD+ oxidoreductase (EC 1.5.1.3), encoded by Palpr_0859.
- H(+) + dihydrofolate(2-) + NADPH <-> NADP(+) + (6S)-5,6,7,8-tetrahydrofolate in the intracellular. 5,6,7,8-tetrahydrofolate:NADP+ oxidoreductase (EC 1.5.1.3), encoded by Palpr_0859 or MetaCyc_GHIQ_879_MONOMER.
- H(+) + NADPH + folate <-> dihydrofolate(2-) + NADP(+) in the intracellular. dihydrofolate:NADP+ oxidoreductase (EC 1.5.1.3), encoded by Palpr_0859.
- H(+) + dihydrofolate(2-) + ADP + phosphate <-> ATP + L-glutamate + 7,8-dihydropteroate in the intracellular. 7,8-dihydropteroate:L-glutamate ligase (ADP-forming) (EC 6.3.2.12, 6.3.2.17), encoded by Palpr_0639 or MetaCyc_GHIQ_654_MONOMER.
- 2-Amino-4-hydroxy-6-hydroxymethyl-7,8-dihydropteridine diphosphate + 4-aminobenzoate <-> diphosphate(3-) + 7,8-dihydropteroate in the intracellular. 2-amino-4-hydroxy-6-hydroxymethyl-7,8-dihydropteridine-diphosphate:4-aminobenzoate 2-amino-4-hydroxydihydropteridine-6-methenyltransferase (EC 2.5.1.15), encoded by Palpr_1924 or MetaCyc_GHIQ_1975_MONOMER.
- H2O + 7,8-dihydropteroate <-> 4-aminobenzoate + 2-amino-6-(hydroxymethyl)-7,8-dihydropteridin-4-ol in the intracellular. 2-amino-4-hydroxy-6-hydroxymethyl-7,8-dihydropteridine:4-aminobenzoate 2-amino-4-hydroxydihydropteridine-6-methenyltransferase (EC 2.5.1.15), encoded by Palpr_1924.
- H(+) + 2-Amino-4-hydroxy-6-hydroxymethyl-7,8-dihydropteridine diphosphate + AMP <-> ATP + 2-amino-6-(hydroxymethyl)-7,8-dihydropteridin-4-ol in the intracellular. ATP:2-amino-4-hydroxy-6-hydroxymethyl-7,8-dihydropteridine 6'-pyrophosphotransferase (EC 2.7.6.3), encoded by Palpr_0425 or Palpr_2740 or MetaCyc_GHIQ_436_MONOMER or MetaCyc_GHIQ_2800_MONOMER.
- 7,8-dihydroneopterin <-> glycolaldehyde + 2-amino-6-(hydroxymethyl)-7,8-dihydropteridin-4-ol in the intracellular. 2-amino-4-hydroxy-6-(D-erythro-1,2,3-trihydroxypropyl)-7,8-dihydropteridine glycolaldehyde-lyase (EC 4.1.2.25), encoded by Palpr_2833 or MetaCyc_GHIQ_2894_MONOMER.
- H(+) + pyruvate + 4-aminobenzoate <-> 4-amino-4-deoxychorismate(1-) in the intracellular. 4-amino-4-deoxychorismate pyruvate-lyase (EC 4.1.3.38), encoded by Palpr_0051 or MetaCyc_GHIQ_5_MONOMER.
- chorismate(2-) + L-glutamine zwitterion <-> 4-amino-4-deoxychorismate(1-) + L-glutamate in the intracellular. chorismate:L-glutamine aminotransferase (EC 2.6.1.85), encoded by Palpr_0050 or MetaCyc_GHIQ_51_MONOMER.
- Tetrahydrofolyl-[Glu](n) + ATP + L-glutamate <-> Tetrahydrofolyl-[Glu](n) + ADP + phosphate in the intracellular. Tetrahydrofolyl-[Glu](n):L-glutamate gamma-ligase (ADP-forming) (EC 6.3.2.17), encoded by Palpr_0639.
- ATP + (6S)-5,6,7,8-tetrahydrofolate + L-glutamate <-> a tetrahydrofolate-glutamate + ADP + phosphate in the intracellular. Tetrahydrofolate:L-glutamate gamma-ligase (ADP-forming) (EC 6.3.2.17), encoded by Palpr_0639.
- H2O + 7,8-dihydroneopterin 3'-triphosphate(4-) <-> H(+) + diphosphate(3-) + 7,8-dihydroneopterin 3'-phosphate(2-) in the intracellular. R04638 (EC 3.6.1.-, 3.6.1.n4), no gene assigned.
- phosphate + 7,8-dihydroneopterin <-> 7,8-dihydroneopterin 3'-phosphate(2-) + H2O in the intracellular. R04621 (EC 3.6.1.-), no gene assigned.
- 2 H(+) + 2 NADPH + folate <-> 2 NADP(+) + (6S)-5,6,7,8-tetrahydrofolate in the intracellular. 5,6,7,8-tetrahydrofolate:NADP+ oxidoreductase (EC 1.5.1.3), encoded by Palpr_0859.
- 3 H(+) + 7-cyano-7-deazaguanine + 2 NADPH <-> 7-ammoniomethyl-7-deazaguanine + 2 NADP(+) in the intracellular. 7-aminomethyl-7-carbaguanine:NADP+ oxidoreductase (EC 1.7.1.13), encoded by Palpr_1336 or MetaCyc_GHIQ_1369_MONOMER.
- H(+) + H2O + GTP <-> Formamidopyrimidine nucleoside triphosphate in the intracellular. GTP 8,9-hydrolase (EC 3.5.4.16), encoded by Palpr_2385.
- H2O + Formamidopyrimidine nucleoside triphosphate <-> 2 H(+) + formate + triaminopyrimidine triphosphate in the intracellular. formamidopyrimidine nucleoside triphosphate amidohydrolase (EC 3.5.4.16), encoded by Palpr_2385.
- H(+) + triaminopyrimidine triphosphate <-> 2,5-Diamino-6-(5'-triphosphoryl-3',4'-trihydroxy-2'-oxopentyl)- amino-4-oxopyrimidine in the intracellular. 2,5-Diaminopyrimidine nucleoside triphosphate mutase (EC 3.5.4.16), encoded by Palpr_2385.
- H(+) + H2O + 7,8-dihydroneopterin 3'-triphosphate(4-) <-> 2,5-Diamino-6-(5'-triphosphoryl-3',4'-trihydroxy-2'-oxopentyl)- amino-4-oxopyrimidine in the intracellular. 2-Amino-4-hydroxy-6-(erythro-1,2,3-trihydroxypropyl) dihydropteridine triphosphate hydrolase (EC 3.5.4.16), encoded by Palpr_2385.
- H(+) + H2O + 7-cyano-7-deazaguanine + ADP + phosphate <-> NH4(+) + ATP + 7-carboxy-7-deazaguanine in the intracellular. 7-carboxy-7-carbaguanine:ammonia ligase (ADP-forming) (EC 6.3.4.20), encoded by Palpr_2821.
- H(+) + triphosphate(4-) + 6-pyruvoyl-5,6,7,8-tetrahydropterin <-> H(+) + 7,8-dihydroneopterin 3'-triphosphate(4-) in the intracellular. 2-amino-4-hydroxy-6-(erythro-1,2,3-trihydroxypropyl) dihydropteridine triphosphate lyase (EC 4.2.3.12), encoded by Palpr_0542 or MetaCyc_GHIQ_556_MONOMER.
- H(+) + H2O + 7,8-dihydroneopterin 3'-triphosphate(4-) <-> 2 H(+) + 6-carboxy-5,6,7,8-tetrahydropterin + triphosphate(4-) + acetaldehyde in the intracellular. 7,8-dihydroneopterin 3'-triphosphate acetaldehyde-lyase (6-carboxy-5,6,7,8-tetrahydropterin and triphosphate-forming) (EC 4.1.2.50), encoded by Palpr_0542.

Genes: Palpr_0859, MetaCyc_GHIQ_879_MONOMER, Palpr_0050, MetaCyc_GHIQ_51_MONOMER, Palpr_0051, MetaCyc_GHIQ_5_MONOMER, Palpr_0639, MetaCyc_GHIQ_654_MONOMER, Palpr_1924, MetaCyc_GHIQ_1975_MONOMER, Palpr_0425, Palpr_2740, MetaCyc_GHIQ_436_MONOMER, MetaCyc_GHIQ_2800_MONOMER, Palpr_2833, MetaCyc_GHIQ_2894_MONOMER, Palpr_2385, Palpr_0542, MetaCyc_GHIQ_556_MONOMER, Palpr_2821, Palpr_1336, MetaCyc_GHIQ_1369_MONOMER

Subsystem: Folate biosynthesis